Phosphotransferase system (PTS) - Mannheimia haemolytica 89010807N lktA-
KEGG pathway mhay02060
Organism: Mannheimia haemolytica 89010807N lktA- (Prokaryotes > Bacteria > other Gammaproteobacteria > Mannheimia)
Derived from the reference map by orthology, which does not show that the pathway is active here.
Class: Environmental Information Processing > Membrane transport

## Interactions and regulation (reference wiring, genes placed by orthology)
- VK67_11825 [ptsI] activates VK67_11830 [ptsH] by phosphorylation.
- VK67_11830 [ptsH] activates the complex of VK67_11820 [crr] + VK67_09900 [ptsG], VK67_06775 [nagE], VK67_11820 [crr], VK67_11845 [scrA], VK67_12860 [celB], VK67_13505 [mtlA], the complex of VK67_02090 [manZ]/VK67_04135 [manZ] + VK67_02095 [manY]/VK67_04130 [manY] + VK67_04120 [manXa]/VK67_02100 [manX], the complex of srlE + VK67_13545 [srlB] + srlA and the complex of VK67_00950 [ulaB] + VK67_00930 [ulaC] + VK67_00950 [ulaB]/VK67_01070 [ulaB] by phosphorylation.
- The complex of VK67_11820 [crr] + VK67_09900 [ptsG] is linked to D-Glucose 6-phosphate (relation type not given).
- The complex of VK67_02090 [manZ]/VK67_04135 [manZ] + VK67_02095 [manY]/VK67_04130 [manY] + VK67_04120 [manXa]/VK67_02100 [manX] is linked to D-Mannose 6-phosphate (relation type not given).
- VK67_06775 [nagE] is linked to N-Acetyl-D-glucosamine 6-phosphate (relation type not given).
- VK67_11820 [crr] is linked to Maltose 6'-phosphate/D-Glucose 6-phosphate (relation type not given).
- VK67_11845 [scrA] is linked to Sucrose 6-phosphate (relation type not given).
- VK67_11820 [crr] is linked to Arbutin 6-phosphate/Salicin 6-phosphate/6-Phospho-beta-D-glucosyl-(1,4)-D-glucose (relation type not given).
- VK67_11820 [crr] is linked to N-Acetylmuramic acid 6-phosphate (relation type not given).
- VK67_11820 [crr] is linked to alpha,alpha'-Trehalose 6-phosphate (relation type not given).
- The complex of srlE + VK67_13545 [srlB] + srlA is linked to Sorbitol 6-phosphate (relation type not given).
- VK67_13505 [mtlA] is linked to D-Mannitol 1-phosphate (relation type not given).
- The complex of VK67_00950 [ulaB] + VK67_00930 [ulaC] + VK67_00950 [ulaB]/VK67_01070 [ulaB] is linked to L-Ascorbate 6-phosphate (relation type not given).
- VK67_12860 [celB] is linked to N,N'-Diacetylchitobiose 6'-phosphate/6-Phospho-beta-D-glucosyl-(1,4)-D-glucose (relation type not given).
- VK67_11825 [ptsI] activates VK67_08615 [fruB]/VK67_11830 [ptsH] by phosphorylation.
- VK67_08615 [fruB]/VK67_11830 [ptsH] activates VK67_08625 [fruA] by phosphorylation.
- D-Glucose is linked to the complex of VK67_11820 [crr] + VK67_09900 [ptsG] (relation type not given).
- D-Mannose is linked to the complex of VK67_02090 [manZ]/VK67_04135 [manZ] + VK67_02095 [manY]/VK67_04130 [manY] + VK67_04120 [manXa]/VK67_02100 [manX] (relation type not given).
- fruK is linked to beta-D-Fructose 1,6-bisphosphate (relation type not given).
- N-Acetyl-D-glucosamine is linked to VK67_06775 [nagE] (relation type not given).
- Maltose/D-Glucose is linked to VK67_11820 [crr] (relation type not given).
- Sucrose is linked to VK67_11845 [scrA] (relation type not given).
- Arbutin/Salicin/Cellobiose is linked to VK67_11820 [crr] (relation type not given).
- Nitrogen is linked to VK67_03370 [ptsN] (relation type not given).
- alpha,alpha-Trehalose is linked to VK67_11820 [crr] (relation type not given).
- N-Acetylmuramate is linked to VK67_11820 [crr] (relation type not given).
- D-Sorbitol is linked to the complex of srlE + VK67_13545 [srlB] + srlA (relation type not given).
- Mannitol is linked to VK67_13505 [mtlA] (relation type not given).
- Ascorbate is linked to the complex of VK67_00950 [ulaB] + VK67_00930 [ulaC] + VK67_00950 [ulaB]/VK67_01070 [ulaB] (relation type not given).
- Cellobiose/Chitobiose is linked to VK67_12860 [celB] (relation type not given).

## Genes
- VK67_11825: phosphoenolpyruvate-protein phosphotransferase [K08483; EC 2.7.3.9]
- VK67_11830: PTS sugar transporter [K02784]
- VK67_11820: PTS system glucose-specific transporter subunit IIA [K02777; EC 2.7.1.-]
- VK67_09900: PTS glucose transporter subunit IIB [K02779; EC 2.7.1.199]
- VK67_06775: PTS glucose transporter subunit IIBC [K02804; EC 2.7.1.193]
- VK67_11845: PTS system trehalose-specific transporter subunits IIBC [K02810; EC 2.7.1.211]
- VK67_13505: PTS system mannitol-specific transporter subunit IICBA [K02800; EC 2.7.1.197]
- VK67_12860: PTS fructose transporter subunit IIC [K02761]
- VK67_04120: PTS beta-glucoside transporter subunit IIA [K02793; EC 2.7.1.191]
- VK67_02100: PTS mannose transporter subunit IIAB [K02794; EC 2.7.1.191]
- VK67_02095: PTS mannose transporter subunit IIC [K02795]
- VK67_04130: PTS sorbose transporter subunit IIC [K02795]
- VK67_02090: PTS N-acetylgalactosamine transporter subunit IIC [K02796]
- VK67_04135: PTS mannose transporter subunit IID [K02796]
- VK67_13545: PTS system glucitol/sorbitol-specific transporter subunit IIA [K02781; EC 2.7.1.198]
- srlE (VK67_13550): PTS system glucitol/sorbitol-specific transporter subunit IIB [K02782; EC 2.7.1.198]
- srlA (VK67_13555): PTS system glucitol/sorbitol-specific transporter subunit IIC [K02783]
- VK67_00930: PTS ascorbate-specific transporter subunit IIA [K02821; EC 2.7.1.194]
- VK67_00950: PTS ascorbate-specific subunit IIBC [K02822, K03475; EC 2.7.1.194]
- VK67_01070: PTS mannitol transporter subunit IIB [K02822; EC 2.7.1.194]
- VK67_08615: PTS fructose transporter subunit IIA [K11183; EC 2.7.1.202]
- VK67_08625: PTS system fructose-specific transporter subunits IIBC [K02770; EC 2.7.1.202]
- fruK (VK67_08620): 1-phosphofructokinase [K00882; EC 2.7.1.56]
- VK67_03370: PTS sugar transporter subunit IIA [K02806; EC 2.7.1.-]
